Biosynthesis of nucleotide sugars - Corynebacterium glutamicum K051
KEGG pathway cgu01250
Organism: Corynebacterium glutamicum K051 (Prokaryotes > Bacteria > Actinomycetota > Corynebacterium)
Genes are placed on KEGG's reference pathway by orthology. The organism may not use every step.
Class: Pathway map

[UDP-MurNAc biosynthesis, Fru-6P => UDP-MurNAc (module M00995, complete in this genome)]
1) D-Fructose 6-phosphate => D-Glucosamine 6-phosphate. L-Glutamine + D-Fructose 6-phosphate <=> L-Glutamate + D-Glucosamine 6-phosphate (R00768, EC 2.6.1.16). Catalysed by glutamine---fructose-6-phosphate transaminase (isomerizing): GlmS (WA5_2191).
2) D-Glucosamine 6-phosphate => alpha-D-Glucosamine 1-phosphate. alpha-D-Glucosamine 1-phosphate <=> D-Glucosamine 6-phosphate (R02060, EC 5.4.2.10). Catalysed by phosphoglucosamine mutase: MrsA (WA5_0558).
3) alpha-D-Glucosamine 1-phosphate => N-Acetyl-alpha-D-glucosamine 1-phosphate. Acetyl-CoA + alpha-D-Glucosamine 1-phosphate <=> CoA + N-Acetyl-alpha-D-glucosamine 1-phosphate (R05332, EC 2.3.1.157). Catalysed by bifunctional UDP-N-acetylglucosamine pyrophosphorylase / glucosamine-1-phosphate N-acetyltransferase: GlmU (WA5_0906).
4) N-Acetyl-alpha-D-glucosamine 1-phosphate => UDP-N-acetyl-alpha-D-glucosamine. UTP + N-Acetyl-alpha-D-glucosamine 1-phosphate <=> Diphosphate + UDP-N-acetyl-alpha-D-glucosamine (R00416, EC 2.7.7.23). Catalysed by bifunctional UDP-N-acetylglucosamine pyrophosphorylase / glucosamine-1-phosphate N-acetyltransferase: GlmU.
5) UDP-N-acetyl-alpha-D-glucosamine => UDP-N-acetyl-3-(1-carboxyvinyl)-D-glucosamine. Phosphoenolpyruvate + UDP-N-acetyl-alpha-D-glucosamine <=> UDP-N-acetyl-3-(1-carboxyvinyl)-D-glucosamine + Orthophosphate (R00660, EC 2.5.1.7). Catalysed by UDP-N-acetylglucosamine 1-carboxyvinyltransferase: MurA (WA5_0345), MurA2 (WA5_2470).
6) UDP-N-acetyl-3-(1-carboxyvinyl)-D-glucosamine => UDP-N-acetylmuramate. UDP-N-acetylmuramate + NAD+ <=> UDP-N-acetyl-3-(1-carboxyvinyl)-D-glucosamine + NADH + H+ (R03191, EC 1.3.1.98). Catalysed by UDP-N-acetylmuramate dehydrogenase: MurB (WA5_0346), MurB (WA5_0386). Alternatively: UDP-N-acetylmuramate + NADP+ <=> UDP-N-acetyl-3-(1-carboxyvinyl)-D-glucosamine + NADPH + H+ (R03192, EC 1.3.1.98). Catalysed by UDP-N-acetylmuramate dehydrogenase: MurB.

[UDP-Glc biosynthesis, Glc => UDP-Glc (module M00549, complete in this genome)]
1) alpha-D-Glucose => alpha-D-Glucose 6-phosphate. ATP + alpha-D-Glucose <=> ADP + alpha-D-Glucose 6-phosphate (R01786, EC 2.7.1.2). Catalysed by glucokinase: Glk (WA5_2105), WA5_2558. Alternatively: Polyphosphate + alpha-D-Glucose <=> Polyphosphate + alpha-D-Glucose 6-phosphate (R02189, EC 2.7.1.63). Catalysed by polyphosphate glucokinase: PpgK (WA5_1835).
2) alpha-D-Glucose 6-phosphate => D-Glucose 1-phosphate. D-Glucose 1-phosphate <=> alpha-D-Glucose 6-phosphate (R00959, EC 5.4.2.2). Catalysed by phosphoglucomutase: Pgm (WA5_2453).
3) D-Glucose 1-phosphate => UDP-glucose. UTP + D-Glucose 1-phosphate <=> Diphosphate + UDP-glucose (R00289, EC 2.7.7.9). Catalysed by UTP--glucose-1-phosphate uridylyltransferase: GalU2 (WA5_0356), GalU1 (WA5_0846).

[dTDP-L-Rha biosynthesis, Glc-1P => dTDP-L-Rha (module M00793, complete in this genome)]
1) D-Glucose 1-phosphate => dTDP-glucose. dTTP + D-Glucose 1-phosphate <=> Diphosphate + dTDP-glucose (R02328, EC 2.7.7.24). Catalysed by glucose-1-phosphate thymidylyltransferase: RmlA1 (WA5_0325).
2) dTDP-glucose => dTDP-4-oxo-6-deoxy-D-glucose. dTDP-glucose <=> dTDP-4-oxo-6-deoxy-D-glucose + H2O (R06513, EC 4.2.1.46). Catalysed by dTDP-glucose 4,6-dehydratase: RmlB1 (WA5_0327).
3) dTDP-4-oxo-6-deoxy-D-glucose <=> dTDP-4-dehydro-beta-L-rhamnose (R06514, EC 5.1.3.13). Catalysed by dTDP-4-dehydrorhamnose 3,5-epimerase/reductase: RmlCD (WA5_0326).
4) dTDP-4-dehydro-beta-L-rhamnose => dTDP-L-rhamnose. dTDP-L-rhamnose + NADP+ <=> dTDP-4-dehydro-beta-L-rhamnose + NADPH + H+ (R02777, EC 1.1.1.133). Catalysed by dTDP-4-dehydrorhamnose 3,5-epimerase/reductase: RmlCD.

[GDP-Man biosynthesis, Fru-6P => GDP-Man (module M01000, complete in this genome)]
1) D-Fructose 6-phosphate <=> D-Mannose 6-phosphate. D-Mannose 6-phosphate <=> D-Fructose 6-phosphate (R00772, EC 5.3.1.8). Catalysed by mannose-6-phosphate isomerase: ManA (WA5_0716).
2) D-Mannose 6-phosphate <=> D-Mannose 1-phosphate (R01818, EC 5.4.2.8). Catalysed by phosphomannomutase: PmmB (WA5_0656), PmmA (WA5_0714).
3) D-Mannose 1-phosphate => GDP-mannose. GTP + D-Mannose 1-phosphate <=> Diphosphate + GDP-mannose (R00885, EC 2.7.7.13). Catalysed by mannose-1-phosphate guanylyltransferase: RmlA2 (WA5_0710).

[UDP-Galf biosynthesis, UDP-Glc => UDP-Galf (module M01004, complete in this genome)]
1) UDP-glucose <=> UDP-alpha-D-galactose (R00291, EC 5.1.3.2). Catalysed by UDP-glucose 4-epimerase: RmlB2 (WA5_0317), GalE (WA5_1846).
2) UDP-alpha-D-galactose <=> UDP-alpha-D-galactofuranose (R00505, EC 5.4.99.9). Catalysed by UDP-galactopyranose mutase: Glf (WA5_2788).

[Further reactions]
UDP-N-acetyl-2-amino-2-deoxy-D-glucuronate => UDP-2-acetamido-2-deoxy-alpha-D-ribo-hex-3-uluronate. UDP-N-acetyl-2-amino-2-deoxy-D-glucuronate + NAD+ <=> UDP-2-acetamido-2-deoxy-alpha-D-ribo-hex-3-uluronate + NADH + H+ (R10140, EC 1.1.1.335). Catalysed by UDP-N-acetyl-2-amino-2-deoxyglucuronate dehydrogenase: WA5_2546.
UDP-glucose => UDP-glucuronate. UDP-glucose + H2O + 2 NAD+ <=> UDP-glucuronate + 2 NADH + 2 H+ (R00286, EC 1.1.1.22). Catalysed by UDPglucose 6-dehydrogenase: UdgA1 (WA5_0351), UdgA2 (WA5_2750).
alpha-D-Galactose => alpha-D-Galactose 1-phosphate. ATP + alpha-D-Galactose <=> ADP + alpha-D-Galactose 1-phosphate (R01092, EC 2.7.1.6). Catalysed by galactokinase: GalK (WA5_2152).
D-Glucose 1-phosphate => ADP-glucose. ATP + D-Glucose 1-phosphate <=> Diphosphate + ADP-glucose (R00948, EC 2.7.7.27). Catalysed by glucose-1-phosphate adenylyltransferase: GlgC (WA5_1073).
alpha-D-Glucose 6-phosphate <=> D-Fructose 6-phosphate (R13199, EC 5.3.1.9). Catalysed by glucose-6-phosphate isomerase: Pgi (WA5_0817).
UDP-L-arabinose <=> UDP-L-arabinofuranose (R09009, EC 5.4.99.9). Catalysed by UDP-galactopyranose mutase: Glf.

[Modules complete in this genome]
UDP-Glc biosynthesis, Glc => UDP-Glc (M00549)
dTDP-L-Rha biosynthesis, Glc-1P => dTDP-L-Rha (M00793)
UDP-GlcNAc biosynthesis, prokaryotes, Fru-6P => UDP-GlcNAc (M00909)
UDP-MurNAc biosynthesis, Fru-6P => UDP-MurNAc (M00995)
UDP-Galf biosynthesis, UDP-Glc => UDP-Galf (M01004)
GDP-Man biosynthesis, Fru-6P => GDP-Man (M01000)
